One subsystem of Mergem of draft translated to metanetx (mergem v1.1.0) (natJimenez/eukaryo_methods), a genome-scale metabolic model of an organism or community that the file does not name: 6 reactions and 65 genes.
The model file names no subsystems; reactions are grouped by the subsystem or pathway that their identifiers have in BiGG, VMH, KEGG or MetaCyc, so a group may be only a fragment of its pathway.

reaction | equation | compartment | EC | gene rule | PMID
serotonin sulfotransferase | serotonin + 3'-phosphoadenylyl-sulfate => adenosine 3',5'-bisphosphate + serotonin O-sulfate + H+ | cytosol | - | gp_EGW__ZERO____NINE____TWO____NINE____ZERO______FOUR____SIX______ONE__ or gp_EGW__ONE____ZERO____ONE____SIX____EIGHT______FOUR____SIX______ONE__ or gp_EGW__ONE____TWO____EIGHT____FIVE____THREE______FOUR____SIX______ONE__ or gp_EGW__ZERO____FIVE____FOUR____FIVE____FIVE______FOUR____SIX______ONE__ or gp_EGW__ZERO____EIGHT____THREE____THREE____SEVEN______FOUR____SIX______ONE__ or gp_EGW__ZERO____NINE____TWO____NINE____ONE______FOUR____SIX______ONE__ or gp_EGW__ZERO____FIVE____FOUR____FIVE____SIX______FOUR____SIX______ONE__ or gp_EGW__ONE____ONE____FOUR____ZERO____FIVE______FOUR____SIX______ONE__ or gp_EGW__ONE____ONE____FOUR____ZERO____SIX______FOUR____SIX______ONE__ or gp_EGW__ONE____FOUR____FOUR____NINE____ONE______FOUR____SIX______ONE__ or gp_EGW__ONE____FOUR____FOUR____NINE____ZERO______FOUR____SIX______ONE__ | -
serotonin oxidase | serotonin + oxygen + H2O => 5-hydroxyindole acetaldehyde + ammonium + hydrogen peroxide | cytosol | - | gp_EGV__NINE____SEVEN____ZERO____NINE____TWO______FOUR____SIX______ONE__ or gp_EGV__NINE____SEVEN____ZERO____NINE____ONE______FOUR____SIX______ONE__ or gp_EGW__ONE____FOUR____SEVEN____TWO____FIVE______FOUR____SIX______ONE__ | -
aldehyde dehydrogenase (NAD+) | 5-hydroxyindole acetaldehyde + NAD+ + H2O => 5-hydroxyindole acetate + NADH + 2 H+ | cytosol | - | gp_EGW__ONE____TWO____THREE____SIX____FOUR______FOUR____SIX______ONE__ or gp_EGV__NINE____ONE____NINE____FOUR____NINE______FOUR____SIX______ONE__ or gp_EGW__ZERO____TWO____FIVE____ONE____SIX______FOUR____SIX______ONE__ or gp_EGW__ZERO____TWO____FIVE____ONE____SEVEN______FOUR____SIX______ONE__ or gp_EGW__ZERO____SIX____FIVE____FIVE____SIX______FOUR____SIX______ONE__ or gp_EGW__ZERO____ONE____TWO____EIGHT____FIVE______FOUR____SIX______ONE__ or gp_EGW__ONE____TWO____FOUR____THREE____NINE______FOUR____SIX______ONE__ or gp_EGW__ZERO____FIVE____EIGHT____FIVE____EIGHT______FOUR____SIX______ONE__ or gp_EGW__ZERO____ONE____TWO____EIGHT____SIX______FOUR____SIX______ONE__ or gp_EGV__NINE____SEVEN____SEVEN____ZERO____ONE______FOUR____SIX______ONE__ or gp_EGV__NINE____THREE____EIGHT____FOUR____THREE______FOUR____SIX______ONE__ or gp_EGW__ONE____FOUR____TWO____THREE____NINE______FOUR____SIX______ONE__ or gp_EGW__ONE____FOUR____TWO____EIGHT____TWO______FOUR____SIX______ONE__ or gp_EGW__ZERO____FOUR____ZERO____ZERO____FOUR______FOUR____SIX______ONE__ or gp_EGV__NINE____NINE____EIGHT____NINE____FIVE______FOUR____SIX______ONE__ or gp_EGV__NINE____TWO____NINE____ONE____ONE______FOUR____SIX______ONE__ or gp_EGW__ZERO____SEVEN____NINE____ONE____SIX______FOUR____SIX______ONE__ or gp_EGW__ZERO____SEVEN____FOUR____THREE____ONE______FOUR____SIX______ONE__ or gp_EGV__NINE____TWO____NINE____TWO____THREE______FOUR____SIX______ONE__ | -
5-hydroxytryptophol dehydrogenase | 5-hydroxyindole acetaldehyde + NADH + H+ => 5-hydroxytryptophol + NAD+ | cytosol | - | gp_EGW__ZERO____FOUR____ONE____NINE____SEVEN______FOUR____SIX______ONE__ or gp_EGW__ZERO____THREE____TWO____EIGHT____EIGHT______FOUR____SIX______ONE__ or gp_EGV__NINE____FIVE____SIX____FOUR____ONE______FOUR____SIX______ONE__ or gp_EGW__ONE____FOUR____FOUR____ONE____THREE______FOUR____SIX______ONE__ or gp_EGW__ONE____FIVE____ONE____ONE____SEVEN______FOUR____SIX______ONE__ or gp_EGV__NINE____ONE____NINE____FOUR____NINE______FOUR____SIX______ONE__ or gp_EGW__ONE____TWO____FOUR____THREE____NINE______FOUR____SIX______ONE__ or gp_EGW__ONE____FIVE____ONE____ONE____ONE______FOUR____SIX______ONE__ or gp_EGW__ZERO____THREE____TWO____EIGHT____NINE______FOUR____SIX______ONE__ | -
aryl sulfotransferase | 5-hydroxytryptophol + 3'-phosphoadenylyl-sulfate => adenosine 3',5'-bisphosphate + H+ + 5-hydroxytryptophol sulfate | cytosol | - | gp_EGW__ONE____ZERO____ONE____SIX____EIGHT______FOUR____SIX______ONE__ or gp_EGW__ZERO____NINE____TWO____NINE____ZERO______FOUR____SIX______ONE__ or gp_EGW__ONE____TWO____EIGHT____FIVE____THREE______FOUR____SIX______ONE__ or gp_EGW__ZERO____FIVE____FOUR____FIVE____FIVE______FOUR____SIX______ONE__ or gp_EGW__ZERO____EIGHT____THREE____THREE____SEVEN______FOUR____SIX______ONE__ or gp_EGW__ZERO____NINE____TWO____NINE____ONE______FOUR____SIX______ONE__ or gp_EGW__ZERO____FIVE____FOUR____FIVE____SIX______FOUR____SIX______ONE__ or gp_EGW__ONE____ONE____FOUR____ZERO____FIVE______FOUR____SIX______ONE__ or gp_EGW__ONE____ONE____FOUR____ZERO____SIX______FOUR____SIX______ONE__ or gp_EGW__ONE____FOUR____FOUR____NINE____ONE______FOUR____SIX______ONE__ or gp_EGW__ONE____FOUR____FOUR____NINE____ZERO______FOUR____SIX______ONE__ | -
5-hydroxytryptophol UDP-glucuronosyltransferase | UDP-α-D-glucuronate + 5-hydroxytryptophol => 5-hydroxytryptophol glucuronide + UDP + H+ | cytosol | - | gp_EGV__NINE____NINE____THREE____FOUR____ZERO______FOUR____SIX______ONE__ or gp_EGW__ZERO____FIVE____FOUR____FIVE____THREE______FOUR____SIX______ONE__ or gp_EGV__NINE____NINE____FOUR____TWO____ONE______FOUR____SIX______ONE__ or gp_EGW__ONE____TWO____ZERO____ONE____ONE______FOUR____SIX______ONE__ or gp_EGW__ZERO____THREE____NINE____TWO____ZERO______FOUR____SIX______ONE__ or gp_EGV__NINE____ONE____FOUR____EIGHT____TWO______FOUR____SIX______ONE__ or gp_EGW__ONE____THREE____SIX____ZERO____TWO______FOUR____SIX______ONE__ or gp_EGW__ZERO____ZERO____ONE____NINE____ONE______FOUR____SIX______ONE__ or gp_EGV__NINE____SEVEN____SEVEN____FIVE____SIX______FOUR____SIX______ONE__ or gp_EGW__ZERO____SIX____FIVE____FOUR____ZERO______FOUR____SIX______ONE__ or gp_EGW__ONE____TWO____ZERO____ONE____TWO______FOUR____SIX______ONE__ or gp_EGW__ZERO____FIVE____THREE____ONE____EIGHT______FOUR____SIX______ONE__ or gp_EGW__ZERO____SEVEN____FOUR____ONE____THREE______FOUR____SIX______ONE__ or gp_EGV__NINE____NINE____FOUR____TWO____TWO______FOUR____SIX______ONE__ or gp_EGW__ZERO____FIVE____FOUR____FIVE____TWO______FOUR____SIX______ONE__ or gp_EGV__NINE____SEVEN____FIVE____THREE____EIGHT______FOUR____SIX______ONE__ or gp_EGW__ONE____TWO____ZERO____ONE____ZERO______FOUR____SIX______ONE__ or gp_EGW__ZERO____SEVEN____EIGHT____ZERO____EIGHT______FOUR____SIX______ONE__ or gp_EGW__ZERO____SIX____FIVE____FIVE____EIGHT______FOUR____SIX______ONE__ or gp_EGV__NINE____ONE____SEVEN____SEVEN____NINE______FOUR____SIX______ONE__ or gp_EGW__ONE____THREE____ONE____ONE____EIGHT______FOUR____SIX______ONE__ or gp_EGV__NINE____TWO____SEVEN____FIVE____SEVEN______FOUR____SIX______ONE__ or gp_EGW__ZERO____NINE____EIGHT____THREE____NINE______FOUR____SIX______ONE__ or gp_EGV__NINE____FOUR____ONE____FIVE____THREE______FOUR____SIX______ONE__ or gp_EGW__ZERO____FIVE____FOUR____FIVE____ONE______FOUR____SIX______ONE__ | -

Genes: gp_EGW__ZERO____NINE____TWO____NINE____ZERO______FOUR____SIX______ONE__, gp_EGW__ONE____ZERO____ONE____SIX____EIGHT______FOUR____SIX______ONE__, gp_EGW__ONE____TWO____EIGHT____FIVE____THREE______FOUR____SIX______ONE__, gp_EGW__ZERO____FIVE____FOUR____FIVE____FIVE______FOUR____SIX______ONE__, gp_EGW__ZERO____EIGHT____THREE____THREE____SEVEN______FOUR____SIX______ONE__, gp_EGW__ZERO____NINE____TWO____NINE____ONE______FOUR____SIX______ONE__, gp_EGW__ZERO____FIVE____FOUR____FIVE____SIX______FOUR____SIX______ONE__, gp_EGW__ONE____ONE____FOUR____ZERO____FIVE______FOUR____SIX______ONE__, gp_EGW__ONE____ONE____FOUR____ZERO____SIX______FOUR____SIX______ONE__, gp_EGW__ONE____FOUR____FOUR____NINE____ONE______FOUR____SIX______ONE__, gp_EGW__ONE____FOUR____FOUR____NINE____ZERO______FOUR____SIX______ONE__, gp_EGV__NINE____SEVEN____ZERO____NINE____TWO______FOUR____SIX______ONE__, gp_EGV__NINE____SEVEN____ZERO____NINE____ONE______FOUR____SIX______ONE__, gp_EGW__ONE____FOUR____SEVEN____TWO____FIVE______FOUR____SIX______ONE__, gp_EGW__ONE____TWO____THREE____SIX____FOUR______FOUR____SIX______ONE__, gp_EGV__NINE____ONE____NINE____FOUR____NINE______FOUR____SIX______ONE__, gp_EGW__ZERO____TWO____FIVE____ONE____SIX______FOUR____SIX______ONE__, gp_EGW__ZERO____TWO____FIVE____ONE____SEVEN______FOUR____SIX______ONE__, gp_EGW__ZERO____SIX____FIVE____FIVE____SIX______FOUR____SIX______ONE__, gp_EGW__ZERO____ONE____TWO____EIGHT____FIVE______FOUR____SIX______ONE__, gp_EGW__ONE____TWO____FOUR____THREE____NINE______FOUR____SIX______ONE__, gp_EGW__ZERO____FIVE____EIGHT____FIVE____EIGHT______FOUR____SIX______ONE__, gp_EGW__ZERO____ONE____TWO____EIGHT____SIX______FOUR____SIX______ONE__, gp_EGV__NINE____SEVEN____SEVEN____ZERO____ONE______FOUR____SIX______ONE__, gp_EGV__NINE____THREE____EIGHT____FOUR____THREE______FOUR____SIX______ONE__, gp_EGW__ONE____FOUR____TWO____THREE____NINE______FOUR____SIX______ONE__, gp_EGW__ONE____FOUR____TWO____EIGHT____TWO______FOUR____SIX______ONE__, gp_EGW__ZERO____FOUR____ZERO____ZERO____FOUR______FOUR____SIX______ONE__, gp_EGV__NINE____NINE____EIGHT____NINE____FIVE______FOUR____SIX______ONE__, gp_EGV__NINE____TWO____NINE____ONE____ONE______FOUR____SIX______ONE__, gp_EGW__ZERO____SEVEN____NINE____ONE____SIX______FOUR____SIX______ONE__, gp_EGW__ZERO____SEVEN____FOUR____THREE____ONE______FOUR____SIX______ONE__, gp_EGV__NINE____TWO____NINE____TWO____THREE______FOUR____SIX______ONE__, gp_EGW__ZERO____FOUR____ONE____NINE____SEVEN______FOUR____SIX______ONE__, gp_EGW__ZERO____THREE____TWO____EIGHT____EIGHT______FOUR____SIX______ONE__, gp_EGV__NINE____FIVE____SIX____FOUR____ONE______FOUR____SIX______ONE__, gp_EGW__ONE____FOUR____FOUR____ONE____THREE______FOUR____SIX______ONE__, gp_EGW__ONE____FIVE____ONE____ONE____SEVEN______FOUR____SIX______ONE__, gp_EGW__ONE____FIVE____ONE____ONE____ONE______FOUR____SIX______ONE__, gp_EGW__ZERO____THREE____TWO____EIGHT____NINE______FOUR____SIX______ONE__, gp_EGV__NINE____NINE____THREE____FOUR____ZERO______FOUR____SIX______ONE__, gp_EGW__ZERO____FIVE____FOUR____FIVE____THREE______FOUR____SIX______ONE__, gp_EGV__NINE____NINE____FOUR____TWO____ONE______FOUR____SIX______ONE__, gp_EGW__ONE____TWO____ZERO____ONE____ONE______FOUR____SIX______ONE__, gp_EGW__ZERO____THREE____NINE____TWO____ZERO______FOUR____SIX______ONE__, gp_EGV__NINE____ONE____FOUR____EIGHT____TWO______FOUR____SIX______ONE__, gp_EGW__ONE____THREE____SIX____ZERO____TWO______FOUR____SIX______ONE__, gp_EGW__ZERO____ZERO____ONE____NINE____ONE______FOUR____SIX______ONE__, gp_EGV__NINE____SEVEN____SEVEN____FIVE____SIX______FOUR____SIX______ONE__, gp_EGW__ZERO____SIX____FIVE____FOUR____ZERO______FOUR____SIX______ONE__, gp_EGW__ONE____TWO____ZERO____ONE____TWO______FOUR____SIX______ONE__, gp_EGW__ZERO____FIVE____THREE____ONE____EIGHT______FOUR____SIX______ONE__, gp_EGW__ZERO____SEVEN____FOUR____ONE____THREE______FOUR____SIX______ONE__, gp_EGV__NINE____NINE____FOUR____TWO____TWO______FOUR____SIX______ONE__, gp_EGW__ZERO____FIVE____FOUR____FIVE____TWO______FOUR____SIX______ONE__, gp_EGV__NINE____SEVEN____FIVE____THREE____EIGHT______FOUR____SIX______ONE__, gp_EGW__ONE____TWO____ZERO____ONE____ZERO______FOUR____SIX______ONE__, gp_EGW__ZERO____SEVEN____EIGHT____ZERO____EIGHT______FOUR____SIX______ONE__, gp_EGW__ZERO____SIX____FIVE____FIVE____EIGHT______FOUR____SIX______ONE__, gp_EGV__NINE____ONE____SEVEN____SEVEN____NINE______FOUR____SIX______ONE__, gp_EGW__ONE____THREE____ONE____ONE____EIGHT______FOUR____SIX______ONE__, gp_EGV__NINE____TWO____SEVEN____FIVE____SEVEN______FOUR____SIX______ONE__, gp_EGW__ZERO____NINE____EIGHT____THREE____NINE______FOUR____SIX______ONE__, gp_EGV__NINE____FOUR____ONE____FIVE____THREE______FOUR____SIX______ONE__, gp_EGW__ZERO____FIVE____FOUR____FIVE____ONE______FOUR____SIX______ONE__

Subsystem: serotonin degradation